Nucleotide metabolism - Legionella pneumophila subsp. pneumophila HL06041035 (serogroup 1)
KEGG pathway lph01232
Organism: Legionella pneumophila subsp. pneumophila HL06041035 (serogroup 1) (Prokaryotes > Bacteria > other Gammaproteobacteria > Legionella)
Derived from the reference map by orthology, which does not show that the pathway is active here.
Class: Pathway map

Deoxyribonucleotide biosynthesis, ADP/GDP/CDP/UDP => dATP/dGTP/dCTP/dUTP (module M00053, complete in this genome)
1) ADP => dADP. dADP + Thioredoxin disulfide + H2O <=> Thioredoxin + ADP (R02017, EC 1.17.4.1). Catalysed by ribonucleoside-diphosphate reductase alpha chain: rir (LPV_2043); ribonucleoside-diphosphate reductase beta chain: rir2 (LPV_2044).
2) dADP <=> dATP. ATP + dADP <=> ADP + dATP (R01137, EC 2.7.4.6). Catalysed by nucleoside-diphosphate kinase: ndk (LPV_1682).
3) New starting compound: GDP => dGDP. dGDP + Thioredoxin disulfide + H2O <=> GDP + Thioredoxin (R02019, EC 1.17.4.1). Catalysed by ribonucleoside-diphosphate reductase alpha chain: rir; ribonucleoside-diphosphate reductase beta chain: rir2.
4) dGDP <=> dGTP. ATP + dGDP <=> ADP + dGTP (R01857, EC 2.7.4.6). Catalysed by nucleoside-diphosphate kinase: ndk.
5) New starting compound: CDP => dCDP. dCDP + Thioredoxin disulfide + H2O <=> Thioredoxin + CDP (R02024, EC 1.17.4.1). Catalysed by ribonucleoside-diphosphate reductase alpha chain: rir; ribonucleoside-diphosphate reductase beta chain: rir2.
6) dCDP <=> dCTP. ATP + dCDP <=> ADP + dCTP (R02326, EC 2.7.4.6). Catalysed by nucleoside-diphosphate kinase: ndk.
7) New starting compound: UDP <=> dUDP. dUDP + Thioredoxin disulfide + H2O <=> Thioredoxin + UDP (R02018, EC 1.17.4.1). Catalysed by ribonucleoside-diphosphate reductase alpha chain: rir; ribonucleoside-diphosphate reductase beta chain: rir2.
8) dUDP <=> dUTP. ATP + dUDP <=> ADP + dUTP (R02331, EC 2.7.4.6). Catalysed by nucleoside-diphosphate kinase: ndk.

Pyrimidine deoxyribonucleotide biosynthesis, UDP => dTTP (module M00938, complete in this genome)
1) UDP <=> dUDP. Reaction R02018 (rir, rir2), as in step 7 of module M00053.
2) dUDP <=> dUTP. Reaction R02331 (ndk), as in step 8 of module M00053.
3) dUTP => dUMP. dUTP + H2O <=> dUMP + Diphosphate (R02100, EC 3.6.1.23). Catalysed by dUTP diphosphatase: dut (LPV_2812).
4) dUMP => dTMP. dUMP + 5,10-Methylenetetrahydrofolate <=> Dihydrofolate + dTMP (R02101, EC 2.1.1.45). Catalysed by thymidylate synthase: thyA (LPV_3226).
5) dTMP => dTDP. ATP + dTMP <=> ADP + dTDP (R02094, EC 2.7.4.9). Catalysed by dTMP kinase: tmk (LPV_1515).
6) dTDP <=> dTTP. ATP + dTDP <=> ADP + dTTP (R02093, EC 2.7.4.6). Catalysed by nucleoside-diphosphate kinase: ndk.

Guanine ribonucleotide biosynthesis, IMP => GDP,GTP (module M00050, complete in this genome)
1) IMP => Xanthosine 5'-phosphate. IMP + NAD+ + H2O <=> Xanthosine 5'-phosphate + NADH + H+ (R01130, EC 1.1.1.205). Catalysed by IMP dehydrogenase: guaB (LPV_1990), LPV_3198.
2) Xanthosine 5'-phosphate => GMP. ATP + Xanthosine 5'-phosphate + Ammonia <=> AMP + Diphosphate + GMP (R01230, EC 6.3.5.2). Catalysed by GMP synthase (glutamine-hydrolysing): guaA (LPV_1989). Alternatively: ATP + Xanthosine 5'-phosphate + L-Glutamine + H2O <=> AMP + Diphosphate + GMP + L-Glutamate (R01231, EC 6.3.5.2). Catalysed by GMP synthase (glutamine-hydrolysing): guaA.
3) GMP <=> GDP. ATP + GMP <=> ADP + GDP (R00332, EC 2.7.4.8). Catalysed by guanylate kinase: gmk (LPV_2313).
4) GDP <=> GTP. ATP + GDP <=> ADP + GTP (R00330, EC 2.7.4.6). Catalysed by nucleoside-diphosphate kinase: ndk.

Pyrimidine ribonucleotide biosynthesis, UMP => UDP/UTP,CDP/CTP (module M00052, complete in this genome)
1) UMP <=> UDP. ATP + UMP <=> ADP + UDP (R00158, EC 2.7.4.22). Catalysed by uridylate kinase: pyrH (LPV_1978).
2) UDP <=> UTP. ATP + UDP <=> ADP + UTP (R00156, EC 2.7.4.6). Catalysed by nucleoside-diphosphate kinase: ndk.
3) UTP => CTP. ATP + UTP + Ammonia <=> ADP + Orthophosphate + CTP (R00571, EC 6.3.4.2). Catalysed by CTP synthase: pyrG (LPV_1338). Alternatively: ATP + UTP + L-Glutamine + H2O <=> ADP + Orthophosphate + CTP + L-Glutamate (R00573, EC 6.3.4.2). Catalysed by CTP synthase: pyrG.
4) CTP <=> CDP. ATP + CDP <=> ADP + CTP (R00570, EC 2.7.4.6). Catalysed by nucleoside-diphosphate kinase: ndk.

Adenine ribonucleotide biosynthesis, IMP => ADP,ATP (module M00049, complete in this genome)
1) IMP => N6-(1,2-Dicarboxyethyl)-AMP. GTP + IMP + L-Aspartate <=> GDP + Orthophosphate + N6-(1,2-Dicarboxyethyl)-AMP (R01135, EC 6.3.4.4). Catalysed by adenylosuccinate synthase: purA (LPV_0588).
2) N6-(1,2-Dicarboxyethyl)-AMP => AMP. N6-(1,2-Dicarboxyethyl)-AMP <=> Fumarate + AMP (R01083, EC 4.3.2.2). Catalysed by adenylosuccinate lyase: purB (LPV_0927).
3) AMP <=> ADP. ATP + AMP <=> 2 ADP (R00127, EC 2.7.4.3). Catalysed by adenylate kinase: adk (LPV_1528).
4) ADP <=> ATP. ATP + NDP <=> ADP + Nucleoside triphosphate (R00331, EC 2.7.4.6). Catalysed by nucleoside-diphosphate kinase: ndk.

Adenine ribonucleotide degradation, AMP => Urate (module M00958, partly present)
1) AMP => IMP. Reaction R00181. No gene is listed for this step.
2) IMP => Inosine. IMP + H2O <=> Inosine + Orthophosphate (R01126, EC 3.1.3.5). Catalysed by 5'-nucleotidase: LPV_3021; 5'/3'-nucleotidase: surE (LPV_1395).
3) From the substrate of step 1: AMP => Adenosine. AMP + H2O <=> Adenosine + Orthophosphate (R00183, EC 3.1.3.5). Catalysed by 5'-nucleotidase: LPV_3021; 5'/3'-nucleotidase: surE.
4) Adenosine => Inosine. Adenosine + H2O <=> Inosine + Ammonia (R01560, EC 3.5.4.4). Catalysed by adenosine deaminase: add (LPV_0597), add (LPV_0687); purine-nucleoside/S-methyl-5'-thioadenosine phosphorylase / adenosine deaminase: LPV_1441.
5) Inosine <=> Hypoxanthine. Inosine + Orthophosphate <=> Hypoxanthine + alpha-D-Ribose 1-phosphate (R01863, EC 2.4.2.1). Catalysed by purine-nucleoside phosphorylase: xapA (LPV_1553); purine-nucleoside/S-methyl-5'-thioadenosine phosphorylase / adenosine deaminase: LPV_1441.
6) Hypoxanthine => Xanthine. Reaction R01768 or R01769. No gene is listed for this step.
7) Xanthine => Urate. Reaction R02103 or R02107. No gene is listed for this step.

Guanine ribonucleotide degradation, GMP => Urate (module M00959, partly present)
1) GMP => Guanosine. GMP + H2O <=> Guanosine + Orthophosphate (R01227, EC 3.1.3.5). Catalysed by 5'-nucleotidase: LPV_3021; 5'/3'-nucleotidase: surE.
2) Guanosine <=> Guanine. Guanosine + Orthophosphate <=> Guanine + alpha-D-Ribose 1-phosphate (R02147, EC 2.4.2.1). Catalysed by purine-nucleoside phosphorylase: xapA; purine-nucleoside/S-methyl-5'-thioadenosine phosphorylase / adenosine deaminase: LPV_1441.
3) Guanine => Xanthine. Guanine + H2O <=> Xanthine + Ammonia (R01676, EC 3.5.4.3). Catalysed by guanine deaminase: gad (LPV_2286).
4) Xanthine => Urate. Reaction R02103 or R02107. No gene is listed for this step.

Further reactions
  Hypoxanthine => IMP. IMP + Diphosphate <=> Hypoxanthine + 5-Phospho-alpha-D-ribose 1-diphosphate (R01132, EC 2.4.2.8). Catalysed by hypoxanthine phosphoribosyltransferase: ppt (LPV_1651).
  dGTP => Deoxyguanosine. dGTP + H2O <=> Deoxyguanosine + Triphosphate (R01856, EC 3.1.5.1). Catalysed by dGTPase: LPV_2150.
  dGMP => Deoxyguanosine. dGMP + H2O <=> Deoxyguanosine + Orthophosphate (R01968, EC 3.1.3.5). Catalysed by 5'-nucleotidase: LPV_3021; 5'/3'-nucleotidase: surE.
  Deoxyguanosine <=> Guanine. Deoxyguanosine + Orthophosphate <=> Guanine + 2-Deoxy-D-ribose 1-phosphate (R01969, EC 2.4.2.1). Catalysed by purine-nucleoside phosphorylase: xapA.
  Guanine => GMP. GMP + Diphosphate <=> Guanine + 5-Phospho-alpha-D-ribose 1-diphosphate (R01229, EC 2.4.2.8). Catalysed by hypoxanthine phosphoribosyltransferase: ppt.
  dGMP <=> dGDP. ATP + dGMP <=> ADP + dGDP (R02090, EC 2.7.4.8). Catalysed by guanylate kinase: gmk.
  Uracil => UMP. UMP + Diphosphate <=> Uracil + 5-Phospho-alpha-D-ribose 1-diphosphate (R00966, EC 2.4.2.9). Catalysed by uracil phosphoribosyltransferase: upp (LPV_2510).
  UMP => Uridine. UMP + H2O <=> Uridine + Orthophosphate (R00963, EC 3.1.3.5). Catalysed by 5'-nucleotidase: LPV_3021; 5'/3'-nucleotidase: surE.
  Uridine => UMP. ATP + Uridine <=> ADP + UMP (R00964, EC 2.7.1.48). Catalysed by uridine kinase: LPV_1319, udk (LPV_2130).
  Uridine => UMP. GTP + Uridine <=> GDP + UMP (R00968, EC 2.7.1.48). Catalysed by uridine kinase: LPV_1319, udk.
  Uridine <=> Uracil. Uridine + Orthophosphate <=> Uracil + alpha-D-Ribose 1-phosphate (R01876, EC 2.4.2.3). Catalysed by uridine phosphorylase: LPV_1533.
  CMP => Cytidine. CMP + H2O <=> Cytidine + Orthophosphate (R00511, EC 3.1.3.5). Catalysed by 5'-nucleotidase: LPV_3021; 5'/3'-nucleotidase: surE.
  Cytidine => CMP. ATP + Cytidine <=> ADP + CMP (R00513, EC 2.7.1.48). Catalysed by uridine kinase: LPV_1319, udk.
  CMP <=> CDP. ATP + CMP <=> ADP + CDP (R00512, EC 2.7.4.25). Catalysed by CMP/dCMP kinase: kcy (LPV_1537).
  Cytidine => CMP. GTP + Cytidine <=> GDP + CMP (R00517, EC 2.7.1.48). Catalysed by uridine kinase: LPV_1319, udk.
  Cytidine => Uridine. Cytidine + H2O <=> Uridine + Ammonia (R01878, EC 3.5.4.5). Catalysed by cytidine deaminase: LPV_1554.
  dUMP => dUDP. ATP + dUMP <=> ADP + dUDP (R02098, EC 2.7.4.9). Catalysed by dTMP kinase: tmk.
  dUMP => Deoxyuridine. dUMP + H2O <=> Deoxyuridine + Orthophosphate (R02102, EC 3.1.3.5). Catalysed by 5'-nucleotidase: LPV_3021; 5'/3'-nucleotidase: surE.
  Deoxyuridine => dUMP. ATP + Deoxyuridine <=> ADP + dUMP (R02099, EC 2.7.1.21). Catalysed by thymidine kinase: tdk (LPV_0751).
  dCMP => Deoxycytidine. dCMP + H2O <=> Deoxycytidine + Orthophosphate (R01664, EC 3.1.3.5). Catalysed by 5'-nucleotidase: LPV_3021; 5'/3'-nucleotidase: surE.
  dCMP <=> dCDP. ATP + dCMP <=> ADP + dCDP (R01665, EC 2.7.4.25). Catalysed by CMP/dCMP kinase: kcy.
  Deoxycytidine => Deoxyuridine. Deoxycytidine + H2O <=> Deoxyuridine + Ammonia (R02485, EC 3.5.4.5). Catalysed by cytidine deaminase: LPV_1554.
  dCTP => dUTP. dCTP + H2O <=> dUTP + Ammonia (R02325, EC 3.5.4.13). Catalysed by dCTP deaminase: dcd (LPV_3340).
  dTMP => Thymidine. dTMP + H2O <=> Thymidine + Orthophosphate (R01569, EC 3.1.3.5). Catalysed by 5'-nucleotidase: LPV_3021; 5'/3'-nucleotidase: surE.
  Thymidine => dTMP. ATP + Thymidine <=> ADP + dTMP (R01567, EC 2.7.1.21). Catalysed by thymidine kinase: tdk.
  dTTP => dTMP. dTTP + H2O <=> dTMP + Diphosphate (R11323, EC 3.6.1.-). Catalysed by nucleoside triphosphate pyrophosphatase: LPV_2340.
  Adenosine <=> Adenine. Adenosine + Orthophosphate <=> Adenine + alpha-D-Ribose 1-phosphate (R01561, EC 2.4.2.1). Catalysed by purine-nucleoside phosphorylase: xapA; purine-nucleoside/S-methyl-5'-thioadenosine phosphorylase / adenosine deaminase: LPV_1441.
  Xanthine => Xanthosine 5'-phosphate. Xanthosine 5'-phosphate + Diphosphate <=> Xanthine + 5-Phospho-alpha-D-ribose 1-diphosphate (R02142, EC 2.4.2.8). Catalysed by hypoxanthine phosphoribosyltransferase: ppt.
  Xanthosine 5'-phosphate => Xanthosine. Xanthosine 5'-phosphate + H2O <=> Xanthosine + Orthophosphate (R02719, EC 3.1.3.5). Catalysed by 5'-nucleotidase: LPV_3021; 5'/3'-nucleotidase: surE.
  Xanthosine <=> Xanthine. Xanthosine + Orthophosphate <=> Xanthine + alpha-D-Ribose 1-phosphate (R02297, EC 2.4.2.1). Catalysed by purine-nucleoside phosphorylase: xapA.
  UTP => UMP. UTP + H2O <=> UMP + Diphosphate (R00662, EC 3.6.1.-). Catalysed by nucleoside triphosphate pyrophosphatase: LPV_2340.
  CTP => CMP. CTP + H2O <=> CMP + Diphosphate (R00515, EC 3.6.1.-). Catalysed by nucleoside triphosphate pyrophosphatase: LPV_2340.
  XTP => Xanthosine 5'-phosphate. XTP + H2O <=> Xanthosine 5'-phosphate + Diphosphate (R02720, EC 3.6.1.66). Catalysed by XTP/dITP diphosphohydrolase: yggV (LPV_2809).
  dIDP <=> dITP. ATP + dIDP <=> ADP + dITP (R03530, EC 2.7.4.6). Catalysed by nucleoside-diphosphate kinase: ndk.
  dITP => 2'-Deoxyinosine 5'-phosphate. dITP + H2O <=> 2'-Deoxyinosine 5'-phosphate + Diphosphate (R03531, EC 3.6.1.66). Catalysed by XTP/dITP diphosphohydrolase: yggV.
  2'-Deoxyinosine 5'-phosphate => Deoxyinosine. 2'-Deoxyinosine 5'-phosphate + H2O <=> Deoxyinosine + Orthophosphate (R12958, EC 3.1.3.5). Catalysed by 5'-nucleotidase: LPV_3021; 5'/3'-nucleotidase: surE.
  Deoxyinosine <=> Hypoxanthine. Deoxyinosine + Orthophosphate <=> Hypoxanthine + 2-Deoxy-D-ribose 1-phosphate (R02748, EC 2.4.2.1). Catalysed by purine-nucleoside phosphorylase: xapA.
  IDP <=> ITP. ATP + IDP <=> ADP + ITP (R00722, EC 2.7.4.6). Catalysed by nucleoside-diphosphate kinase: ndk.
  dAMP <=> dADP. ATP + dAMP <=> ADP + dADP (R01547, EC 2.7.4.3). Catalysed by adenylate kinase: adk.
  dAMP => Deoxyadenosine. dAMP + H2O <=> Deoxyadenosine + Orthophosphate (R02088, EC 3.1.3.5). Catalysed by 5'-nucleotidase: LPV_3021; 5'/3'-nucleotidase: surE.
  Deoxyadenosine => Deoxyinosine. Deoxyadenosine + H2O <=> Deoxyinosine + Ammonia (R02556, EC 3.5.4.4). Catalysed by adenosine deaminase: add.
  Deoxyadenosine <=> Adenine. Deoxyadenosine + Orthophosphate <=> Adenine + 2-Deoxy-D-ribose 1-phosphate (R02557, EC 2.4.2.1). Catalysed by purine-nucleoside phosphorylase: xapA.

Modules complete in this genome
  Adenine ribonucleotide biosynthesis, IMP => ADP,ATP (M00049)
  Guanine ribonucleotide biosynthesis, IMP => GDP,GTP (M00050)
  Pyrimidine ribonucleotide biosynthesis, UMP => UDP/UTP,CDP/CTP (M00052)
  Deoxyribonucleotide biosynthesis, ADP/GDP/CDP/UDP => dATP/dGTP/dCTP/dUTP (M00053)
  Pyrimidine deoxyribonucleotide biosynthesis, UDP => dTTP (M00938)
